Fatty acid oxidation in Bacteroides vulgatus ERR2230091
Subsystem of AGORA2 Bacteroides vulgatus ERR2230091, a genome-scale metabolic model of Bacteroides vulgatus ERR2230091, version 2.01. It holds 3 reactions and 6 genes.

1. Acetyl Coenzyme A Carboxylase (ACCOAC), EC 6.4.1.2
   Acetyl-CoA + ATP + Bicarbonate → ADP + proton + Malonyl-CoA + hydrogenphosphate  (cytosol)
   Genes: ERR2230091.contigs.RAST.CDS.2749

2. Malonyl Coenzyme A-Acp Transacylase (MCOATA), EC 2.3.1.85
   acyl carrier protein + Malonyl-CoA ⇌ Coenzyme A + Malonyl-[acyl-carrier protein]  (cytosol)
   Genes: ERR2230091.contigs.RAST.CDS.1395

3. Acetyl Coenzyme A Acp Transacylase (ACOATA), EC 2.3.1.38
   acyl carrier protein + Acetyl-CoA ⇌ Acetyl-ACP + Coenzyme A  (cytosol)
   Genes: (ERR2230091.contigs.RAST.CDS.3597 or ERR2230091.contigs.RAST.CDS.3599 or ERR2230091.contigs.RAST.CDS.3631) and ERR2230091.contigs.RAST.CDS.1371

Genes: ERR2230091.contigs.RAST.CDS.2749, ERR2230091.contigs.RAST.CDS.3597, ERR2230091.contigs.RAST.CDS.3599, ERR2230091.contigs.RAST.CDS.3631, ERR2230091.contigs.RAST.CDS.1371, ERR2230091.contigs.RAST.CDS.1395